One subsystem of Path2Models BMID000000140912, a genome-scale metabolic model of Dictyoglomus thermophilum (strain ATCC 35947 / DSM 3960 / H-6-12): 14 reactions and 21 genes.
The model assigns no subsystems; reactions are grouped by the KEGG pathway of their KEGG reaction, so a group may be only a fragment of its pathway. Arrows are two-way because the pipeline did not curate directions.

1. sn-Glycero-3-phosphoethanolamine glycerophosphohydrolase, EC 3.1.4.2, 3.1.4.46
   H2O + sn-glycero-3-phosphoethanolamine zwitterion <-> H(+) + ethanolamine + sn-glycerol 3-phosphate(2-)  (intracellular)
   Genes: DICTH_1930
   KEGG R01470

2. acyl-CoA:sn-glycerol-3-phosphate 1-O-acyltransferase, EC 2.3.1.15
   CoA + 1-acyl-sn-glycerol 3-phosphate <-> acyl-CoA + sn-glycerol 3-phosphate(2-)  (intracellular)
   Genes: DICTH_1032 or DICTH_1343 or MetaCyc_GHF9_1025_MONOMER
   KEGG R00851

3. acyl-CoA:1-acyl-sn-glycerol-3-phosphate 2-O-acyltransferase, EC 2.3.1.51
   a 1,2-diacylglycerol-3-phosphate + CoA <-> 1-acyl-sn-glycerol 3-phosphate + acyl-CoA  (intracellular)
   Genes: DICTH_1028 or DICTH_1029 or MetaCyc_GHF9_1021_MONOMER or MetaCyc_GHF9_1022_MONOMER
   KEGG R02241

4. sn-Glycerol-3-phosphate:NAD+ 2-oxidoreductase, EC 1.1.1.261, 1.1.1.8, 1.1.1.94
   H(+) + NADH(2-) + glycerone phosphate <-> sn-glycerol 3-phosphate(2-) + NAD(+)  (intracellular)
   Genes: DICTH_1033
   KEGG R00842

5. sn-Glycerol-3-phosphate:NADP+ 2-oxidoreductase, EC 1.1.1.261, 1.1.1.94
   H(+) + NADPH + glycerone phosphate <-> NADP(+) + sn-glycerol 3-phosphate(2-)  (intracellular)
   Genes: DICTH_1033 or MetaCyc_GHF9_1711_MONOMER or MetaCyc_GHF9_1026_MONOMER
   KEGG R00844

6. sn-Glycerol-3-phosphate:(acceptor) 2-oxidoreductase, EC 1.1.5.3, 1.1.99.5
   H(+) + sn-glycerol 3-phosphate(2-) + FAD <-> H(+) + FADH2 + glycerone phosphate  (intracellular)
   Genes: DICTH_1727
   KEGG R00848

7. sn-Glycero-3-phosphocholine glycerophosphohydrolase, EC 3.1.4.2, 3.1.4.46
   H2O + L-alpha-glycerophosphocholine <-> H(+) + sn-glycerol 3-phosphate(2-) + choline  (intracellular)
   Genes: DICTH_1930
   KEGG R01030

8. CDP-diacylglycerol:sn-glycerol-3-phosphate 3-phosphatidyltransferase, EC 2.7.8.5
   H(+) + CMP + 3-(3-sn-phosphatidyl)-sn-glycerol 1-phosphate <-> a CDP-diacylglycerol + sn-glycerol 3-phosphate(2-)  (intracellular)
   Genes: DICTH_0990 or DICTH_1353 or MetaCyc_GHF9_982_MONOMER or MetaCyc_GHF9_1340_MONOMER
   KEGG R01801

9. CTP:phosphatidate cytidyltransferase, EC 2.7.7.41
   H(+) + diphosphate(3-) + a CDP-diacylglycerol <-> H(+) + a 1,2-diacylglycerol-3-phosphate + CTP(3-)  (intracellular)
   Genes: DICTH_1072 or MetaCyc_GHF9_1065_MONOMER
   KEGG R01799

10. ATP:1,2-diacylglycerol 3-phosphotransferase, EC 2.7.1.107
   H(+) + a 1,2-diacylglycerol-3-phosphate + ADP <-> ATP + 1,2-diacyl-sn-glycerol  (intracellular)
   Genes: DICTH_1211 or MetaCyc_GHF9_1199_MONOMER
   KEGG R02240

11. 1,2-diacyl-sn-glycerol 3-phosphate phosphohydrolase, EC 3.1.3.4, 3.1.3.81
   1,2-diacyl-sn-glycerol + phosphate <-> a 1,2-diacylglycerol-3-phosphate + H2O  (intracellular)
   Genes: DICTH_1211
   KEGG R02239

12. CTP:1,2-diacyl-sn-glycerol 3-phosphotransferase, EC 2.7.1.174
   H(+) + a 1,2-diacylglycerol-3-phosphate + CDP <-> 1,2-diacyl-sn-glycerol + CTP(3-)  (intracellular)
   Genes: DICTH_1211
   KEGG R09944

13. Phosphatidylglycerophosphate phosphohydrolase, EC 3.1.3.27
   H2O + 3-(3-sn-phosphatidyl)-sn-glycerol 1-phosphate <-> sn-glycerol 3-phosphate(2-) + phosphate  (intracellular)
   KEGG R02029

14. R02744, EC 3.1.1.5
   H2O + 2-acylglycerophosphocholine <-> H(+) + L-alpha-glycerophosphocholine + fatty acid anion  (intracellular)
   Genes: MetaCyc_GHF9_450_MONOMER
   KEGG R02744, R02747

Genes: DICTH_1028, DICTH_1029, MetaCyc_GHF9_1021_MONOMER, MetaCyc_GHF9_1022_MONOMER, DICTH_1032, DICTH_1343, MetaCyc_GHF9_1025_MONOMER, DICTH_1211, MetaCyc_GHF9_1199_MONOMER, DICTH_1930, DICTH_1033, MetaCyc_GHF9_1711_MONOMER, MetaCyc_GHF9_1026_MONOMER, DICTH_1727, DICTH_1072, MetaCyc_GHF9_1065_MONOMER, DICTH_0990, DICTH_1353, MetaCyc_GHF9_982_MONOMER, MetaCyc_GHF9_1340_MONOMER, MetaCyc_GHF9_450_MONOMER

Subsystem: Glycerophospholipid metabolism